AGORA2 Mycobacterium abscessus 4S 0206: Biotin metabolism
Organism: Mycobacterium abscessus 4S 0206
7 reactions and 6 genes.
Reactions are grouped by the subsystem they have in other AGORA2 strains.

1. 8-amino-7-oxononanoate synthase, EC 2.3.1.47
   L-alanine + H+ + Pimeloyl-CoA ⇌ 8-Amino-7-oxononanoate + CO2 + CoA  (cytoplasm)

2. adenosylmethionine-8-amino-7-oxononanoate transaminase, EC 2.6.1.62
   8-Amino-7-oxononanoate + S-Adenosyl-L-methionine ⇌ S-Adenosyl-4-methylthio-2-oxobutanoate + 7,8-Diaminononanoate  (cytoplasm)
   Genes: 1001723.3.2399.peg or 1001723.3.4180.peg

3. dethiobiotin synthase, EC 6.3.3.3
   ATP + CO2 + 7,8-Diaminononanoate → ADP + Dethiobiotin + 3 H+ + phosphate  (cytoplasm)
   Genes: 1001723.3.2397.peg

4. Biotin synthase, EC 2.8.1.6
   S-Adenosyl-L-methionine + Dethiobiotin + Sulfur → Biotin + 5-Deoxyadenosine + H+ + L-methionine  (cytoplasm)
   Genes: 1001723.3.2395.peg

5. Biotin sulfoxide reductase, EC 1.-.-.-
   d-biotin d-sulfoxide + H+ + NADH → Biotin + H2O + NAD+  (cytoplasm)
   Genes: HJ80_RS09650

6. Biotin sulfoxide reductase, EC 1.-.-.-
   d-biotin d-sulfoxide + H+ + NADPH → Biotin + H2O + NADP+  (cytoplasm)
   Genes: HJ80_RS09650

7. biotin-carboxyl-carrier-protein:carbon-dioxide ligase (ADP-forming), EC 6.3.4.14
   Holocarboxylase (biotin covalent bound to Lys residue of apoC) + ATP + Bicarbonate ⇌ ADP + Carboxybiotin-carboxyl-carrier protein + H+ + phosphate  (cytoplasm)
   Genes: HJ80_RS06445 and HJ80_RS06445 and unknown genes